The Consensus Genome-Scale Metabolic Model of Yeast (saranicolesousa/S4WC): Methylglyoxal metabolism
Organism: Saccharomyces cerevisiae S288C
6 reactions and 6 genes.

reaction | equation | compartment | EC | gene rule | PMID
r_4175: Putative aryl-alcohol dehydrogenase AAD3 (EC 1.1.1.-) | NAD + 3-chlorobenzyl alcohol <-> H+ + NADH + 3-chlorobenzaldehyde | cytoplasm | 1.1.1.- | AAD3 [YCR107W] or AAD4 [YDL243C] or AAD10 [YJR155W] or AAD14 [YNL331C] or AAD15 [YOL165C] or YPL088W | -
r_4176: Putative aryl-alcohol dehydrogenase AAD3 (EC 1.1.1.-) | NAD + 3-hydroxybenzyl alcohol <-> H+ + NADH + 3-hydroxybenzaldehyde | cytoplasm | 1.1.1.- | AAD3 [YCR107W] or AAD4 [YDL243C] or AAD10 [YJR155W] or AAD14 [YNL331C] or AAD15 [YOL165C] or YPL088W | -
r_4177: Putative aryl-alcohol dehydrogenase AAD3 (EC 1.1.1.-) | NAD + 3-methylbenzyl alcohol <-> H+ + NADH + 3-methylbenzaldehyde | cytoplasm | 1.1.1.- | AAD3 [YCR107W] or AAD4 [YDL243C] or AAD10 [YJR155W] or AAD14 [YNL331C] or AAD15 [YOL165C] or YPL088W | -
r_4178: Putative aryl-alcohol dehydrogenase AAD3 (EC 1.1.1.-) | NAD + 4-isopropylbenzyl alcohol <-> H+ + NADH + p-cumic aldehyde | cytoplasm | 1.1.1.- | AAD3 [YCR107W] or AAD4 [YDL243C] or AAD10 [YJR155W] or AAD14 [YNL331C] or AAD15 [YOL165C] or YPL088W | -
r_4179: Putative aryl-alcohol dehydrogenase AAD3 (EC 1.1.1.-) | NAD + 4-methylbenzyl alcohol <-> H+ + NADH + 4-methylbenzaldehyde | cytoplasm | 1.1.1.- | AAD3 [YCR107W] or AAD4 [YDL243C] or AAD10 [YJR155W] or AAD14 [YNL331C] or AAD15 [YOL165C] or YPL088W | -
r_4180: Benzyl alcohol:NAD+ oxidoreductase | NAD + benzyl alcohol <-> H+ + NADH + benzaldehyde | cytoplasm | 1.1.1.- | AAD3 [YCR107W] or AAD4 [YDL243C] or AAD10 [YJR155W] or AAD14 [YNL331C] or AAD15 [YOL165C] or YPL088W | -

Genes: AAD3, AAD4, AAD10, AAD14, AAD15, YPL088W